Onion_yellows_phytoplasma_OY-M_SEED_model (yw595/SEED): Macromolecule biosynthesis
Organism: Onion yellows phytoplasma
3 reactions and 115 genes.
The model file names no subsystems; reactions are grouped by the subsystem or pathway that their identifiers have in BiGG, VMH, KEGG or MetaCyc, so a group may be only a fragment of its pathway.

1. Protein biosynthesis (rxn13782)
   => Protein biosynthesis  (cytosol)
   Genes: (peg.589 and peg.262 and peg.263 and peg.596 and peg.597 and peg.598 and peg.742 and peg.743 and peg.754 and peg.745 and peg.856 and peg.466 and peg.738 and peg.165 and peg.623 and peg.246 and peg.247 and peg.136 and peg.138 and peg.139 and peg.140 and peg.141 and peg.9 and peg.11 and peg.12 and peg.105 and peg.106 and peg.198 and peg.199 and peg.200 and peg.201 and peg.202 and peg.203 and peg.204 and peg.205 and peg.206 and peg.207 and peg.208 and peg.209 and peg.210 and peg.211 and peg.212 and peg.213 and peg.214 and peg.215 and peg.216 and peg.217 and peg.218 and peg.219 and peg.224 and peg.225 and peg.226 and peg.469 and peg.470 and peg.472 and peg.127 and peg.128 and peg.129 and peg.184 and peg.233 and peg.81 and peg.83 and peg.305 and peg.257 and peg.258 and peg.259 and peg.758 and peg.18 and peg.586 and peg.455 and peg.244 and peg.228 and peg.86 and peg.88) or (peg.589 and peg.262 and peg.263 and peg.596 and peg.597 and peg.598 and peg.742 and peg.743 and peg.754 and peg.745 and peg.856 and peg.466 and peg.738 and peg.165 and peg.623 and peg.246 and peg.247 and peg.136 and peg.138 and peg.139 and peg.140 and peg.141 and peg.9 and peg.11 and peg.12 and peg.105 and peg.106 and peg.198 and peg.199 and peg.200 and peg.201 and peg.202 and peg.203 and peg.204 and peg.205 and peg.206 and peg.207 and peg.208 and peg.209 and peg.210 and peg.211 and peg.212 and peg.213 and peg.214 and peg.215 and peg.216 and peg.217 and peg.218 and peg.219 and peg.224 and peg.225 and peg.226 and peg.469 and peg.470 and peg.472 and peg.127 and peg.128 and peg.129 and peg.184 and peg.233 and peg.81 and peg.83 and peg.305 and peg.257 and peg.258 and peg.259 and peg.758 and peg.18 and peg.586 and peg.455 and peg.253 and peg.228 and peg.86 and peg.88)

2. DNA replication (rxn13783)
   => DNA replication  (cytosol)
   Genes: (peg.591 and peg.154 and peg.13 and peg.279 and peg.621 and peg.62 and peg.1 and peg.2 and peg.616 and peg.617 and peg.438 and peg.75 and peg.672 and peg.498 and peg.499 and peg.10) or (peg.591 and peg.154 and peg.13 and peg.279 and peg.621 and peg.701 and peg.1 and peg.2 and peg.616 and peg.617 and peg.438 and peg.75 and peg.672 and peg.498 and peg.499 and peg.10) or (peg.591 and peg.154 and peg.13 and peg.279 and peg.621 and peg.62 and peg.1 and peg.2 and peg.616 and peg.617 and peg.438 and peg.336 and peg.672 and peg.498 and peg.499 and peg.10) or (peg.591 and peg.154 and peg.13 and peg.279 and peg.621 and peg.701 and peg.1 and peg.2 and peg.616 and peg.617 and peg.438 and peg.336 and peg.672 and peg.498 and peg.499 and peg.10) or (peg.591 and peg.154 and peg.13 and peg.279 and peg.621 and peg.62 and peg.1 and peg.2 and peg.616 and peg.617 and peg.438 and peg.340 and peg.672 and peg.498 and peg.499 and peg.10) or (peg.591 and peg.154 and peg.13 and peg.279 and peg.621 and peg.701 and peg.1 and peg.2 and peg.616 and peg.617 and peg.438 and peg.340 and peg.672 and peg.498 and peg.499 and peg.10) or (peg.591 and peg.154 and peg.13 and peg.279 and peg.621 and peg.62 and peg.1 and peg.2 and peg.616 and peg.617 and peg.438 and peg.376 and peg.672 and peg.498 and peg.499 and peg.10) or (peg.591 and peg.154 and peg.13 and peg.279 and peg.621 and peg.701 and peg.1 and peg.2 and peg.616 and peg.617 and peg.438 and peg.376 and peg.672 and peg.498 and peg.499 and peg.10) or (peg.591 and peg.154 and peg.13 and peg.279 and peg.621 and peg.62 and peg.1 and peg.2 and peg.616 and peg.617 and peg.438 and peg.387 and peg.672 and peg.498 and peg.499 and peg.10) or (peg.591 and peg.154 and peg.13 and peg.279 and peg.621 and peg.701 and peg.1 and peg.2 and peg.616 and peg.617 and peg.438 and peg.387 and peg.672 and peg.498 and peg.499 and peg.10) or (peg.591 and peg.154 and peg.13 and peg.279 and peg.621 and peg.62 and peg.1 and peg.2 and peg.616 and peg.617 and peg.438 and peg.524 and peg.672 and peg.498 and peg.499 and peg.10) or (peg.591 and peg.154 and peg.13 and peg.279 and peg.621 and peg.701 and peg.1 and peg.2 and peg.616 and peg.617 and peg.438 and peg.524 and peg.672 and peg.498 and peg.499 and peg.10) or (peg.591 and peg.154 and peg.13 and peg.279 and peg.621 and peg.62 and peg.1 and peg.2 and peg.616 and peg.617 and peg.438 and peg.546 and peg.672 and peg.498 and peg.499 and peg.10) or (peg.591 and peg.154 and peg.13 and peg.279 and peg.621 and peg.701 and peg.1 and peg.2 and peg.616 and peg.617 and peg.438 and peg.546 and peg.672 and peg.498 and peg.499 and peg.10) or (peg.591 and peg.154 and peg.13 and peg.279 and peg.621 and peg.62 and peg.1 and peg.2 and peg.616 and peg.617 and peg.438 and peg.549 and peg.672 and peg.498 and peg.499 and peg.10) or (peg.591 and peg.154 and peg.13 and peg.279 and peg.621 and peg.701 and peg.1 and peg.2 and peg.616 and peg.617 and peg.438 and peg.549 and peg.672 and peg.498 and peg.499 and peg.10) or (peg.591 and peg.154 and peg.13 and peg.279 and peg.621 and peg.62 and peg.1 and peg.2 and peg.616 and peg.617 and peg.438 and peg.569 and peg.672 and peg.498 and peg.499 and peg.10) or (peg.591 and peg.154 and peg.13 and peg.279 and peg.621 and peg.701 and peg.1 and peg.2 and peg.616 and peg.617 and peg.438 and peg.569 and peg.672 and peg.498 and peg.499 and peg.10) or (peg.591 and peg.154 and peg.13 and peg.279 and peg.621 and peg.62 and peg.1 and peg.2 and peg.616 and peg.617 and peg.438 and peg.572 and peg.672 and peg.498 and peg.499 and peg.10) or (peg.591 and peg.154 and peg.13 and peg.279 and peg.621 and peg.701 and peg.1 and peg.2 and peg.616 and peg.617 and peg.438 and peg.572 and peg.672 and peg.498 and peg.499 and peg.10) or (peg.591 and peg.154 and peg.13 and peg.279 and peg.621 and peg.62 and peg.1 and peg.2 and peg.616 and peg.617 and peg.438 and peg.627 and peg.672 and peg.498 and peg.499 and peg.10) or (peg.591 and peg.154 and peg.13 and peg.279 and peg.621 and peg.701 and peg.1 and peg.2 and peg.616 and peg.617 and peg.438 and peg.627 and peg.672 and peg.498 and peg.499 and peg.10) or (peg.591 and peg.154 and peg.13 and peg.279 and peg.621 and peg.62 and peg.1 and peg.2 and peg.616 and peg.617 and peg.438 and peg.644 and peg.672 and peg.498 and peg.499 and peg.10) or (peg.591 and peg.154 and peg.13 and peg.279 and peg.621 and peg.701 and peg.1 and peg.2 and peg.616 and peg.617 and peg.438 and peg.644 and peg.672 and peg.498 and peg.499 and peg.10) or (peg.591 and peg.154 and peg.13 and peg.279 and peg.621 and peg.62 and peg.1 and peg.2 and peg.616 and peg.617 and peg.438 and peg.685 and peg.672 and peg.498 and peg.499 and peg.10) or (peg.591 and peg.154 and peg.13 and peg.279 and peg.621 and peg.701 and peg.1 and peg.2 and peg.616 and peg.617 and peg.438 and peg.685 and peg.672 and peg.498 and peg.499 and peg.10)

3. RNA transcription (rxn13784)
   => RNA transcription  (cytosol)
   Genes: peg.628 and peg.260 and peg.261 and peg.125 and peg.471 and peg.608 and peg.148 and peg.102 and peg.248 and peg.227 and peg.786

Genes: peg.589, peg.262, peg.263, peg.596, peg.597, peg.598, peg.742, peg.743, peg.754, peg.745, peg.856, peg.466, peg.738, peg.165, peg.623, peg.246, peg.247, peg.136, peg.138, peg.139, peg.140, peg.141, peg.9, peg.11, peg.12, peg.105, peg.106, peg.198, peg.199, peg.200, peg.201, peg.202, peg.203, peg.204, peg.205, peg.206, peg.207, peg.208, peg.209, peg.210, peg.211, peg.212, peg.213, peg.214, peg.215, peg.216, peg.217, peg.218, peg.219, peg.224, peg.225, peg.226, peg.469, peg.470, peg.472, peg.127, peg.128, peg.129, peg.184, peg.233, peg.81, peg.83, peg.305, peg.257, peg.258, peg.259, peg.758, peg.18, peg.586, peg.455, peg.244, peg.228, peg.86, peg.88, peg.253, peg.591, peg.154, peg.13, peg.279, peg.621, peg.62, peg.1, peg.2, peg.616, peg.617, peg.438, peg.75, peg.672, peg.498, peg.499, peg.10, peg.701, peg.336, peg.340, peg.376, peg.387, peg.524, peg.546, peg.549, peg.569, peg.572, peg.627, peg.644, peg.685, peg.628, peg.260, peg.261, peg.125, peg.471, peg.608, peg.148, peg.102, peg.248, peg.227, peg.786